Naphthalene degradation in Klebsiella pneumoniae UHKPC48
Subsystem of AGORA2 Klebsiella pneumoniae UHKPC48, a genome-scale metabolic model of Klebsiella pneumoniae UHKPC48, version 2.01. It holds 5 reactions and 3 genes.
Reactions are grouped by the subsystem they have in other AGORA2 strains.

1. salicylate,NADH:oxygen oxidoreductase (HSNOOX), EC 1.14.13.1
   4-Hydroxymethylsalicylate + 2 H+ + NADH + O2 -> 4-Hydroxymethylcatechol + CO2 + H2O + NAD+  (cytoplasm)
   Genes: HK51_RS18695

2. salicylate,NADH:oxygen oxidoreductase (MCREAOOX), EC 1.14.13.1
   2 H+ + m-Cresotic acid + NADH + O2 -> 4-Methylcatechol + CO2 + H2O + NAD+  (cytoplasm)
   Genes: HK51_RS18695

3. Spore photoproduct lyase (EC 4.1.99.-) (NP2MSUCCS)
   2-Methylnaphthalene + Fumarate -> Naphthyl-2-methyl-succinic acid  (cytoplasm)
   Genes: WP_002916855.1

4. Acetyl-CoA:acetoacetyl-CoA transferase, alpha subunit (EC 2.8.3.8) (SNCOAT), EC 2.8.3.-
   Naphthyl-2-methyl-succinic acid + Succinyl-CoA <-> Naphthyl-2-methyl-succinyl-CoA + Succinate  (cytoplasm)
   Genes: HK51_RS18520 and HK51_RS18520

5. salicylate,NADH:oxygen oxidoreductase (SNOOX), EC 1.14.13.1
   3-Methylsalicylate + 2 H+ + NADH + O2 -> 3-Methylcatechol + CO2 + H2O + NAD+  (cytoplasm)
   Genes: HK51_RS18695